Organism: Homo sapiens
Category: Metabolic

Description:
A triglyceride (TG, triacylglycerol, TAG, or triacylglyceride) is an ester derived from glycerol and three fatty acids. Triglycerides are the main constituents of body fat in humans and other animals, as well as vegetable fat. They are also present in the blood to enable the bidirectional transference of adipose fat and blood glucose from the liver, and are a major component of human skin oils. (Wikipedia) De novo biosynthesis of triglycerides is also known as the phosphatidic acid pathway, and it is mainly associated with the liver and adipose tissue. All membrane-localized enzymes are coloured dark green in the image. First, dihydroxyacetone phosphate (or glycerone phosphate) from glycolysis is used by the cytosolic enzyme glycerol-3-phosphate dehydrogenase [NAD(+)] to synthesize sn-glycerol 3-phosphate. Second, the mitochondrial outer membrane enzyme glycerol-3-phosphate acyltransferase esterifies an acyl-group to the sn-1 position of sn-glycerol 3-phosphate to form 1-acyl-sn-glycerol 3-phosphate (lysophosphatidic acid or LPA). The next three steps are localized to the endoplasmic reticulum membrane. The enzyme 1-acyl-sn-glycerol-3-phosphate acyltransferase converts LPA into phosphatidic acid (1,2-diacyl-sn-glycerol 3-phosphate) by esterifying an acyl-group to the sn-2 position of the glycerol backbone. Next, magnesium-dependent phosphatidate phosphatase catalyzes the conversion of phosphatidic acid into diacylglycerol. Last, the enzyme diacylglycerol O-acyltransferase synthesizes triacylglycerol from diacylglycerol and a fatty acyl-CoA.

Reactions and transport:
1. NADH + Dihydroxyacetone phosphate + Hydrogen Ion => NAD + Glycerol 3-phosphate; catalyst: Glycerol-3-phosphate dehydrogenase [NAD(+)], cytoplasmic (GPD1)
2. Isotetracosanoyl-CoA + Glycerol 3-phosphate => Coenzyme A + LPA(i-24:0/0:0); catalyst: Glycerol-3-phosphate acyltransferase 1, mitochondrial (GPAM)
3. Anteisopentacosanoyl-CoA + LPA(i-24:0/0:0) => Coenzyme A + PA(i-24:0/a-25:0); catalyst: 1-acyl-sn-glycerol-3-phosphate acyltransferase alpha (AGPAT1)
4. PA(i-24:0/a-25:0) + Water => DG(i-24:0/a-25:0/0:0) + Phosphate; catalyst: Phosphatidate phosphatase LPIN1 (LPIN1)
5. Heneicosanoyl-CoA + DG(i-24:0/a-25:0/0:0) => Coenzyme A + TG(i-24:0/a-25:0/21:0); catalyst: Diacylglycerol O-acyltransferase 1 (DGAT1)

Linked pathways:
Glycolysis via Dihydroxyacetone phosphate

Proteins:
Glycerol-3-phosphate acyltransferase 1, mitochondrial (GPAM, Q9HCL2); Glycerol-3-phosphate dehydrogenase [NAD(+)], cytoplasmic (GPD1, P21695); 1-acyl-sn-glycerol-3-phosphate acyltransferase alpha (AGPAT1, Q99943); Diacylglycerol O-acyltransferase 1 (DGAT1, O75907); Phosphatidate phosphatase LPIN1 (LPIN1, Q14693)

Metabolites:
Anteisopentacosanoyl-CoA; Coenzyme A; DG(i-24:0/a-25:0/0:0); Dihydroxyacetone phosphate; Glycerol 3-phosphate; Heneicosanoyl-CoA; Hydrogen Ion; Isotetracosanoyl-CoA; LPA(i-24:0/0:0); NAD; NADH; PA(i-24:0/a-25:0); Phosphate; TG(i-24:0/a-25:0/21:0); Water

References:
PMID 18238778, PMID 21873652, PMID 16214399, PMID 8944226, PMID 24549054, PMID 7772607, PMID 14702039, PMID 17974005

Pathway: De Novo Triacylglycerol Biosynthesis TG(i-24:0/a-25:0/21:0) (SMP0042953, PW043857)